Organism: Bos taurus
Category: Metabolite Pathway / Metabolic
Propagated by homology from SMP0016535

Reactions and transport:
1. NADH + Dihydroxyacetone phosphate + Hydrogen Ion => NAD + Glycerol 3-phosphate; enzyme: Glycerol-3-phosphate dehydrogenase [NAD(+)], cytoplasmic (GPD1)
2. Tetradecanoyl-CoA + Glycerol 3-phosphate => Coenzyme A + LPA(14:0/0:0); enzyme: Dihydroxyacetone phosphate acyltransferase (GNPAT)
3. Transport: LPA(14:0/0:0) [Mitochondrial Outer Membrane] => LPA(14:0/0:0) [Endoplasmic Reticulum Membrane]
4. LPA(14:0/0:0) + Meadoyl-CoA => Coenzyme A + PA(14:0/20:3(5Z,8Z,11Z)); enzyme: 1-acyl-sn-glycerol-3-phosphate acyltransferase alpha (AGPAT1)
5. Water + PA(14:0/20:3(5Z,8Z,11Z)) => DG(14:0/20:3(5Z,8Z,11Z)/0:0) + Phosphate; enzyme: Lipin 1 (LPIN1)
6. Arachidonyl-CoA + DG(14:0/20:3(5Z,8Z,11Z)/0:0) => Coenzyme A + TG(14:0/20:3(5Z,8Z,11Z)/20:4(5Z,8Z,11Z,14Z)); enzyme: Diacylglycerol O-acyltransferase 1 (DGAT1)

Linked pathways:
Glycolysis via Dihydroxyacetone phosphate

Proteins:
Glycerol-3-phosphate dehydrogenase [NAD(+)], cytoplasmic (GPD1, Q5EA88); Dihydroxyacetone phosphate acyltransferase (GNPAT, A4IF87); Lipin 1 (LPIN1, E1BPE8); Diacylglycerol O-acyltransferase 1 (DGAT1, Q8MK44); 1-acyl-sn-glycerol-3-phosphate acyltransferase alpha (AGPAT1, Q95JH2)

Metabolites:
Arachidonyl-CoA; Coenzyme A; DG(14:0/20:3(5Z,8Z,11Z)/0:0); Dihydroxyacetone phosphate; Glycerol 3-phosphate; Hydrogen Ion; LPA(14:0/0:0); Meadoyl-CoA; NAD; NADH; PA(14:0/20:3(5Z,8Z,11Z)); Phosphate; TG(14:0/20:3(5Z,8Z,11Z)/20:4(5Z,8Z,11Z,14Z)); Tetradecanoyl-CoA; Water

Description:
A triglyceride (TG, triacylglycerol, TAG, or triacylglyceride) is an ester derived from glycerol and three fatty acids. Triglycerides are the main constituents of body fat in humans and other animals, as well as vegetable fat. They are also present in the blood to enable the bidirectional transference of adipose fat and blood glucose from the liver, and are a major component of human skin oils (Wikipedia). De novo biosynthesis of triglycerides is also known as the phosphatidic acid pathway, and it is mainly associated with the liver and adipose tissue. All membrane-localized enzymes are coloured dark green in the image. First, dihydroxyacetone phosphate (or glycerone phosphate) from glycolysis is used by the cytosolic enzyme glycerol-3-phosphate dehydrogenase [NAD(+)] to synthesize sn-glycerol 3-phosphate. Second, the mitochondrial outer membrane enzyme glycerol-3-phosphate acyltransferase esterifies an acyl-group to the sn-1 position of sn-glycerol 3-phosphate to form 1-acyl-sn-glycerol 3-phosphate (lysophosphatidic acid or LPA). The next three steps are localized to the endoplasmic reticulum membrane. The enzyme 1-acyl-sn-glycerol-3-phosphate acyltransferase converts LPA into phosphatidic acid (1,2-diacyl-sn-glycerol 3-phosphate) by esterifying an acyl-group to the sn-2 position of the glycerol backbone. Next, magnesium-dependent phosphatidate phosphatase catalyzes the conversion of phosphatidic acid into diacylglycerol. Last, the enzyme diacylglycerol O-acyltransferase synthesizes triacylglycerol from diacylglycerol and a fatty acyl-CoA.

References:
PMID 8944226, PMID 16305752, PMID 11860120, PMID 19393038, PMID 11827942, PMID 12077321

Pathway: De Novo Triacylglycerol Biosynthesis TG(14:0/20:3(5Z,8Z,11Z)/20:4(5Z,8Z,11Z,14Z)) (SMP0072984, PW074000)